Reactions with no subsystem in Homo sapiens (part 29 of 100)
Subsystem of ecHuman-GEM-integrated (HanhanXioyoge/ECOMAP), a genome-scale metabolic model of Homo sapiens. It holds 24260 reactions and 1890 genes.

- 2 H+ + NADPH + retinoate -> H2O + NADP+ + retinal in the cytosol. MAR08698, no gene assigned.
- H2O + NAD+ + retinal -> 2 H+ + NADH + retinoate in the cytosol. retinal:NAD+ oxidoreductase (EC 1.2.1.36), encoded by ALDH1A1.
- H+ + NADPH + O2 + retinoate -> 4-hydroxyretinoic acid + H2O + NADP+ in the cytosol. MAR08700_EXP_1, encoded by CYP2J2.
- H+ + NADPH + O2 + retinoate -> 4-hydroxyretinoic acid + H2O + NADP+ in the cytosol. MAR08700_EXP_2, encoded by CYP2C9.
- H+ + NADPH + O2 + retinoate -> 4-hydroxyretinoic acid + H2O + NADP+ in the cytosol. MAR08700_EXP_3, encoded by CYP2C8.
- O2 + 2 retinoate -> 2 4-oxo-13-cis-retinoate in the cytosol. MAR08703, no gene assigned.
- 4-oxo-13-cis-retinoate -> 13-cis-oxo-retinoate in the cytosol. (reversible), no gene assigned.
- 13-cis-oxo-retinoate -> 4-oxo-13-cis-retinoate in the cytosol. MAR08704, no gene assigned.
- H+ + NADPH + O2 + retinal -> 4-OH-retinal + H2O + NADP+ in the cytosol. MAR06648 (EC 1.14.14.1), encoded by CYP1A2.
- retinal -> 11-cis-retinal in the cytosol. all-trans-Retinal 11-cis-trans-isomerase, encoded by RBP2.
- 11-cis-retinal + H+ + NADPH + O2 -> 4-OH-9-cis-retinal + H2O + NADP+ in the cytosol. MAR02960 (EC 2.5.1.18), no gene assigned.
- 4-OH-9-cis-retinal + H+ + NADPH + O2 -> 4-oxo-9-cis-retinal + 2 H2O + NADP+ in the cytosol. MAR06655 (EC 1.14.14.1), encoded by CYP1A2.
- 11-cis-retinal + H+ + NADH -> 11-cis-retinol + NAD+ in the cytosol. 11-cis-retinol:NAD+ oxidoreductase (EC 1.1.1.105), encoded by HSD17B6.
- 11-cis-retinol + PC-LD pool -> 2-lysolecithin pool + retinyl-ester in the cytosol. Lecithin Retinol Acyltransferase (11-Cis) (EC 1.14.14.1), no gene assigned.
- H2O + retinyl-ester -> H+ + retinol + fatty acid pool in the cytosol. MAR06636_EXP_10 (EC 3.1.1.1, 3.1.1.3), encoded by LIPC.
- NADP+ + retinol -> H+ + NADPH + retinal in the cytosol. retinol: NADP+ oxidoreductase (EC 1.1.1.300), encoded by DHRS9.
- retinal -> 11-cis-retinal in the cytosol. all-trans-Retinal 11-cis-trans-isomerase, encoded by RBP1.
- 11-cis-retinal + H+ + NADH -> 11-cis-retinol + NAD+ in the cytosol. 11-cis-retinol:NAD+ oxidoreductase (EC 1.1.1.105), encoded by RDH5.
- 11-cis-retinol + NAD+ -> 11-cis-retinal + H+ + NADH in the cytosol. 11-cis-retinol:NAD+ oxidoreductase (reversible) (EC 1.1.1.105), encoded by HSD17B6.
- 11-cis-retinal + H+ + NADH -> 11-cis-retinol + NAD+ in the cytosol. 11-cis-retinol:NAD+ oxidoreductase (EC 1.1.1.105), encoded by RDH16.
- 11-cis-retinol + NAD+ -> 11-cis-retinal + H+ + NADH in the cytosol. 11-cis-retinol:NAD+ oxidoreductase (reversible) (EC 1.1.1.105), encoded by RDH5.
- 11-cis-retinal + H+ + NADH -> 11-cis-retinol + NAD+ in the cytosol. 11-cis-retinol:NAD+ oxidoreductase (EC 1.1.1.105), encoded by RLBP1.
- 11-cis-retinol + NAD+ -> 11-cis-retinal + H+ + NADH in the cytosol. 11-cis-retinol:NAD+ oxidoreductase (reversible) (EC 1.1.1.105), encoded by RDH16.
- 11-cis-retinal + H+ + NADH -> 11-cis-retinol + NAD+ in the cytosol. 11-cis-retinol:NAD+ oxidoreductase (EC 1.1.1.105), encoded by DHRS4.
- 11-cis-retinol + NAD+ -> 11-cis-retinal + H+ + NADH in the cytosol. 11-cis-retinol:NAD+ oxidoreductase (reversible) (EC 1.1.1.105), encoded by RLBP1.
- 11-cis-retinal + H+ + NADH -> 11-cis-retinol + NAD+ in the cytosol. 11-cis-retinol:NAD+ oxidoreductase (EC 1.1.1.105), encoded by SDR16C5.
- 11-cis-retinol + NAD+ -> 11-cis-retinal + H+ + NADH in the cytosol. 11-cis-retinol:NAD+ oxidoreductase (reversible) (EC 1.1.1.105), encoded by DHRS4.
- 11-cis-retinal + H+ + NADH -> 11-cis-retinol + NAD+ in the cytosol. 11-cis-retinol:NAD+ oxidoreductase (EC 1.1.1.105), encoded by DHRS4L2.
- 11-cis-retinol + NAD+ -> 11-cis-retinal + H+ + NADH in the cytosol. 11-cis-retinol:NAD+ oxidoreductase (reversible) (EC 1.1.1.105), encoded by SDR16C5.
- 11-cis-retinal + H+ + NADH -> 11-cis-retinol + NAD+ in the cytosol. 11-cis-retinol:NAD+ oxidoreductase (EC 1.1.1.105), encoded by RBP3.
- 11-cis-retinol + NAD+ -> 11-cis-retinal + H+ + NADH in the cytosol. 11-cis-retinol:NAD+ oxidoreductase (reversible) (EC 1.1.1.105), encoded by DHRS4L2.
- 11-cis-retinal + H+ + NADPH -> 11-cis-retinol + NADP+ in the cytosol. 11-cis-retinol: NADP+ oxidoreductase (EC 1.1.1.105), encoded by HSD17B6.
- 11-cis-retinol + NAD+ -> 11-cis-retinal + H+ + NADH in the cytosol. 11-cis-retinol:NAD+ oxidoreductase (reversible) (EC 1.1.1.105), encoded by RBP3.
- 11-cis-retinal + H+ + NADPH -> 11-cis-retinol + NADP+ in the cytosol. 11-cis-retinol: NADP+ oxidoreductase (EC 1.1.1.105), encoded by RDH5.
- 11-cis-retinol + NADP+ -> 11-cis-retinal + H+ + NADPH in the cytosol. 11-cis-retinol: NADP+ oxidoreductase (reversible) (EC 1.1.1.105), encoded by HSD17B6.
- 11-cis-retinal + H+ + NADPH -> 11-cis-retinol + NADP+ in the cytosol. 11-cis-retinol: NADP+ oxidoreductase (EC 1.1.1.105), encoded by RDH16.
- 11-cis-retinol + NADP+ -> 11-cis-retinal + H+ + NADPH in the cytosol. 11-cis-retinol: NADP+ oxidoreductase (reversible) (EC 1.1.1.105), encoded by RDH5.
- 11-cis-retinal + H+ + NADPH -> 11-cis-retinol + NADP+ in the cytosol. 11-cis-retinol: NADP+ oxidoreductase (EC 1.1.1.105), encoded by RLBP1.
- 11-cis-retinol + NADP+ -> 11-cis-retinal + H+ + NADPH in the cytosol. 11-cis-retinol: NADP+ oxidoreductase (reversible) (EC 1.1.1.105), encoded by RDH16.
- 11-cis-retinal + H+ + NADPH -> 11-cis-retinol + NADP+ in the cytosol. 11-cis-retinol: NADP+ oxidoreductase (EC 1.1.1.105), encoded by DHRS4.
- 11-cis-retinol + NADP+ -> 11-cis-retinal + H+ + NADPH in the cytosol. 11-cis-retinol: NADP+ oxidoreductase (reversible) (EC 1.1.1.105), encoded by RLBP1.
- 11-cis-retinal + H+ + NADPH -> 11-cis-retinol + NADP+ in the cytosol. 11-cis-retinol: NADP+ oxidoreductase (EC 1.1.1.105), encoded by SDR16C5.
- 11-cis-retinol + NADP+ -> 11-cis-retinal + H+ + NADPH in the cytosol. 11-cis-retinol: NADP+ oxidoreductase (reversible) (EC 1.1.1.105), encoded by DHRS4.
- 11-cis-retinal + H+ + NADPH -> 11-cis-retinol + NADP+ in the cytosol. 11-cis-retinol: NADP+ oxidoreductase (EC 1.1.1.105), encoded by DHRS4L2.
- 11-cis-retinol + NADP+ -> 11-cis-retinal + H+ + NADPH in the cytosol. 11-cis-retinol: NADP+ oxidoreductase (reversible) (EC 1.1.1.105), encoded by SDR16C5.
- 11-cis-retinal + H+ + NADPH -> 11-cis-retinol + NADP+ in the cytosol. 11-cis-retinol: NADP+ oxidoreductase (EC 1.1.1.105), encoded by RBP3.
- 11-cis-retinol + NADP+ -> 11-cis-retinal + H+ + NADPH in the cytosol. 11-cis-retinol: NADP+ oxidoreductase (reversible) (EC 1.1.1.105), encoded by DHRS4L2.
- 11-cis-retinol + NADP+ -> 11-cis-retinal + H+ + NADPH in the cytosol. 11-cis-retinol: NADP+ oxidoreductase (reversible) (EC 1.1.1.105), encoded by RBP3.
- 11-cis-retinol -> retinol in the cytosol. all-trans-Retinol 11-cis-trans-isomerase, no gene assigned.
- NADP+ + retinol -> H+ + NADPH + retinal in the cytosol. retinol: NADP+ oxidoreductase (EC 1.1.1.300), encoded by RDH8.
- retinal -> 13-cis-retinal in the cytosol. (reversible), no gene assigned.
- 13-cis-retinal -> retinal in the cytosol. MAR06672, no gene assigned.
- PE-LD pool + retinal -> APE + H+ + H2O in the cytosol. (reversible), no gene assigned.
- APE + H+ + H2O -> PE-LD pool + retinal in the cytosol. MAR06690, no gene assigned.
- H2O + PE-LD pool -> 1-acyl-PE pool + H+ + fatty acid pool in the cytosol. phosphatidylethanolamine 2-acylhydrolase (EC 3.1.1.4), encoded by PLA2G10.
- 1-acyl-PE pool + acyl-CoA pool -> CoA + PE-LD pool in the cytosol. Acyl-CoA:1-acyl-sn-glycero-3-phosphoethanolamine O-acyltransferase (EC 2.3.1.23), encoded by LPCAT2.
- H2O + PE-LD pool -> 1-acyl-PE pool + H+ + fatty acid pool in the cytosol. phosphatidylethanolamine 2-acylhydrolase (EC 3.1.1.4), encoded by PLB1.
- 1-acyl-PE pool + acyl-CoA pool -> CoA + PE-LD pool in the cytosol. Acyl-CoA:1-acyl-sn-glycero-3-phosphoethanolamine O-acyltransferase (EC 2.3.1.23), encoded by LPCAT3.
- H2O + PE-LD pool -> 1-acyl-PE pool + H+ + fatty acid pool in the cytosol. phosphatidylethanolamine 2-acylhydrolase (EC 3.1.1.4), encoded by PLA2G4F.
- 1-acyl-PE pool + acyl-CoA pool -> CoA + PE-LD pool in the cytosol. Acyl-CoA:1-acyl-sn-glycero-3-phosphoethanolamine O-acyltransferase (EC 2.3.1.23), encoded by LPCAT1.
- H2O + PE-LD pool -> 1-acyl-PE pool + H+ + fatty acid pool in the cytosol. phosphatidylethanolamine 2-acylhydrolase (EC 3.1.1.4), encoded by PLA2G1B.
- 1-acyl-PE pool + acyl-CoA pool -> CoA + PE-LD pool in the cytosol. Acyl-CoA:1-acyl-sn-glycero-3-phosphoethanolamine O-acyltransferase (EC 2.3.1.23), encoded by LPCAT4.
- H2O + PE-LD pool -> 1-acyl-PE pool + H+ + fatty acid pool in the cytosol. phosphatidylethanolamine 2-acylhydrolase (EC 3.1.1.4), encoded by PLAAT3.
- 1-acyl-PE pool + H2O -> H+ + sn-glycerol-3-PE + fatty acid pool in the cytosol. 1-Acyl-sn-glycero-3-phosphoethanolamine aldehydohydrolase (EC 3.1.1.5), encoded by LYPLA2.
- H2O + sn-glycerol-3-PE -> ethanolamine + H+ + sn-glycerol-3-phosphate in the cytosol. sn-Glycero-3-phosphoethanolamine glycerophosphohydrolase (EC 3.1.4.2), encoded by GPCPD1.
- ATP + ethanolamine -> ADP + ethanolamine-phosphate + H+ in the cytosol. ATP:ethanolamine O-phosphotransferase (EC 2.7.1.82), encoded by ETNK2.
- ethanolamine-phosphate + SAM -> H+ + N-methylethanolamine-phosphate + SAH in the cytosol. S-Adenosyl-L-methionine:ethanolamine-phosphate N-methyltransferase (EC 2.1.1.103), encoded by CYP27A1.
- N-methylethanolamine-phosphate + SAM -> 2 H+ + phosphodimethylethanolamine + SAH in the cytosol. S-Adenosyl-L-methionine:methylethanolamine phosphate N-methyltransferase (EC 2.1.1.103), encoded by CYP27A1.
- phosphodimethylethanolamine + SAM -> phosphocholine + SAH in the cytosol. S-Adenosyl-L-methionine:phosphodimethylethanolamine N-methyltransferase (EC 2.1.1.103), encoded by CYP27A1.
- arachidonate + ethanolamine -> anandamide + H2O in the cytosol. fatty acylamide amidohydrolase (EC 3.5.1.99), encoded by FAAH.
- 1-acyl-PE pool + H2O -> H+ + sn-glycerol-3-PE + fatty acid pool in the cytosol. 1-Acyl-sn-glycero-3-phosphoethanolamine aldehydohydrolase (EC 3.1.1.5), encoded by CLCF1.
- 1-acyl-PE pool + H2O -> H+ + sn-glycerol-3-PE + fatty acid pool in the cytosol. 1-Acyl-sn-glycero-3-phosphoethanolamine aldehydohydrolase (EC 3.1.1.5), encoded by PNPLA6.
- 1-acyl-PE pool + H2O -> H+ + sn-glycerol-3-PE + fatty acid pool in the cytosol. 1-Acyl-sn-glycero-3-phosphoethanolamine aldehydohydrolase (EC 3.1.1.5), encoded by PLA2G15.
- 1-acyl-PE pool + H2O -> H+ + sn-glycerol-3-PE + fatty acid pool in the cytosol. 1-Acyl-sn-glycero-3-phosphoethanolamine aldehydohydrolase (EC 3.1.1.5), encoded by PLA2G4A.
- 1-acyl-PE pool + H2O -> H+ + sn-glycerol-3-PE + fatty acid pool in the cytosol. 1-Acyl-sn-glycero-3-phosphoethanolamine aldehydohydrolase (EC 3.1.1.5), encoded by LYPLA1.
- 1-acyl-PE pool + H2O -> H+ + sn-glycerol-3-PE + fatty acid pool in the cytosol. 1-Acyl-sn-glycero-3-phosphoethanolamine aldehydohydrolase (EC 3.1.1.5), encoded by PNPLA7.
- 1-acyl-PE pool + H2O -> H+ + sn-glycerol-3-PE + fatty acid pool in the cytosol. 1-Acyl-sn-glycero-3-phosphoethanolamine aldehydohydrolase (EC 3.1.1.5), encoded by PNPLA8.
- 1-acyl-PE pool + H2O -> H+ + sn-glycerol-3-PE + fatty acid pool in the cytosol. 1-Acyl-sn-glycero-3-phosphoethanolamine aldehydohydrolase (EC 3.1.1.5), encoded by PLB1.
- 1-acyl-PE pool + H2O -> H+ + sn-glycerol-3-PE + fatty acid pool in the cytosol. 1-Acyl-sn-glycero-3-phosphoethanolamine aldehydohydrolase (EC 3.1.1.5), encoded by ASPG.
- H2O + PE-LD pool -> 1-acyl-PE pool + H+ + fatty acid pool in the cytosol. phosphatidylethanolamine 2-acylhydrolase (EC 3.1.1.4), encoded by PLA2G6.
- H2O + PE-LD pool -> 1-acyl-PE pool + H+ + fatty acid pool in the cytosol. phosphatidylethanolamine 2-acylhydrolase (EC 3.1.1.4), encoded by PLA2G4E.
- H2O + PE-LD pool -> 1-acyl-PE pool + H+ + fatty acid pool in the cytosol. phosphatidylethanolamine 2-acylhydrolase (EC 3.1.1.4), encoded by PLA2G2A.
- H2O + PE-LD pool -> 1-acyl-PE pool + H+ + fatty acid pool in the cytosol. phosphatidylethanolamine 2-acylhydrolase (EC 3.1.1.4), encoded by PLA2G2E.
- H2O + PE-LD pool -> 1-acyl-PE pool + H+ + fatty acid pool in the cytosol. phosphatidylethanolamine 2-acylhydrolase (EC 3.1.1.4), encoded by PLA2G4B.
- H2O + PE-LD pool -> 1-acyl-PE pool + H+ + fatty acid pool in the cytosol. phosphatidylethanolamine 2-acylhydrolase (EC 3.1.1.4), encoded by PLA2G3.
- H2O + PE-LD pool -> 1-acyl-PE pool + H+ + fatty acid pool in the cytosol. phosphatidylethanolamine 2-acylhydrolase (EC 3.1.1.4), encoded by PLA2G4C.
- H2O + PE-LD pool -> 1-acyl-PE pool + H+ + fatty acid pool in the cytosol. phosphatidylethanolamine 2-acylhydrolase (EC 3.1.1.4), encoded by PLA2G4A.
- H2O + PE-LD pool -> 1-acyl-PE pool + H+ + fatty acid pool in the cytosol. phosphatidylethanolamine 2-acylhydrolase (EC 3.1.1.4), encoded by PLA2G2D.
- H2O + PE-LD pool -> 1-acyl-PE pool + H+ + fatty acid pool in the cytosol. phosphatidylethanolamine 2-acylhydrolase (EC 3.1.1.4), encoded by PLA2G12A.
- H2O + PE-LD pool -> 1-acyl-PE pool + H+ + fatty acid pool in the cytosol. phosphatidylethanolamine 2-acylhydrolase (EC 3.1.1.4), encoded by PLA2G5.
- H2O + PE-LD pool -> 1-acyl-PE pool + H+ + fatty acid pool in the cytosol. phosphatidylethanolamine 2-acylhydrolase (EC 3.1.1.4), encoded by PLA2G2F.
- H2O + PE-LD pool -> 1-acyl-PE pool + H+ + fatty acid pool in the cytosol. phosphatidylethanolamine 2-acylhydrolase (EC 3.1.1.4), encoded by PLA2G4D.
- PE-LD pool + SAM -> H+ + PE-NME-LD pool + SAH in the cytosol. S-adenosyl-L-methionine:phosphatidylethanolamine N-methyltransferase (EC 2.1.1.17), encoded by PEMT.
- PE-NME-LD pool + SAM -> H+ + PPE-NME2-LD pool + SAH in the cytosol. S-adenosyl-L-methionine:phosphatidyl-N-methylethanolamine N-methyltransferase (EC 2.1.1.17), encoded by PEMT.
- PPE-NME2-LD pool + SAM -> H+ + PC-LD pool + SAH in the cytosol. S-adenosyl-L-methionine:phosphatidyl-N-dimethylethanolamine N-methyltransferase (EC 2.1.1.17), encoded by PEMT.
- 9-cis-retinol + PC-LD pool -> 2-lysolecithin pool + Fatty Acid 9-Cis-Retinol in the cytosol. Lecithin Retinol Acyltransferase (9-Cis) (EC 5.4.99.7), no gene assigned.
- APE + H+ + retinal -> A2PE-H2 + H2O in the cytosol. (reversible), no gene assigned.
- A2PE-H2 + H2O -> APE + H+ + retinal in the cytosol. MAR06691, no gene assigned.
- H2O + NADP+ + retinal -> 2 H+ + NADPH + retinoate in the cytosol. (reversible), no gene assigned.
- retinal -> 9-cis-retinal in the cytosol. (reversible), no gene assigned.
- 9-cis-retinal + H+ + NADPH + O2 -> 4-OH-retinal + H2O + NADP+ in the cytosol. MAR02993 (EC 2.5.1.18), no gene assigned.
- 9-cis-retinal + H+ + NADH -> 9-cis-retinol + NAD+ in the cytosol. 9-cis-retinol:NAD+ oxidoreductase (EC 1.1.1.105), encoded by HSD17B6.
- 9-cis-retinol + NADP+ -> 9-cis-retinal + H+ + NADPH in the cytosol. Retinol Dehydrogenase (9-Cis, NADPH) (EC 1.1.1.105), encoded by RDH11.
- 9-cis-retinal + H+ + NADH -> 9-cis-retinol + NAD+ in the cytosol. 9-cis-retinol:NAD+ oxidoreductase (EC 1.1.1.105), encoded by RDH5.
- 9-cis-retinol + NADP+ -> 9-cis-retinal + H+ + NADPH in the cytosol. Retinol Dehydrogenase (9-Cis, NADPH) (EC 1.1.1.105), encoded by RDH8.
- 9-cis-retinal + H+ + NADH -> 9-cis-retinol + NAD+ in the cytosol. 9-cis-retinol:NAD+ oxidoreductase (EC 1.1.1.105), encoded by RDH16.
- 9-cis-retinol + NADP+ -> 9-cis-retinal + H+ + NADPH in the cytosol. Retinol Dehydrogenase (9-Cis, NADPH) (EC 1.1.1.105), encoded by RDH12.
- 9-cis-retinal + H+ + NADH -> 9-cis-retinol + NAD+ in the cytosol. 9-cis-retinol:NAD+ oxidoreductase (EC 1.1.1.105), encoded by RLBP1.
- 9-cis-retinol + NADP+ -> 9-cis-retinal + H+ + NADPH in the cytosol. Retinol Dehydrogenase (9-Cis, NADPH) (EC 1.1.1.105), encoded by RDH13.
- 9-cis-retinal + H+ + NADH -> 9-cis-retinol + NAD+ in the cytosol. 9-cis-retinol:NAD+ oxidoreductase (EC 1.1.1.105), encoded by DHRS4.
- 9-cis-retinol + NADP+ -> 9-cis-retinal + H+ + NADPH in the cytosol. Retinol Dehydrogenase (9-Cis, NADPH) (EC 1.1.1.105), encoded by SDR16C5.
- 9-cis-retinal + H+ + NADH -> 9-cis-retinol + NAD+ in the cytosol. 9-cis-retinol:NAD+ oxidoreductase (EC 1.1.1.105), encoded by SDR16C5.
- 9-cis-retinol + NADP+ -> 9-cis-retinal + H+ + NADPH in the cytosol. Retinol Dehydrogenase (9-Cis, NADPH) (EC 1.1.1.105), encoded by RDH14.
- 9-cis-retinal + H+ + NADH -> 9-cis-retinol + NAD+ in the cytosol. 9-cis-retinol:NAD+ oxidoreductase (EC 1.1.1.105), encoded by DHRS4L2.
- 9-cis-retinol + NAD+ -> 9-cis-retinal + H+ + NADH in the cytosol. 9-cis-retinol:NAD+ oxidoreductase (reversible) (EC 1.1.1.105), encoded by HSD17B6.
- 9-cis-retinal + H+ + NADH -> 9-cis-retinol + NAD+ in the cytosol. 9-cis-retinol:NAD+ oxidoreductase (EC 1.1.1.105), encoded by RBP3.
- 9-cis-retinol + NAD+ -> 9-cis-retinal + H+ + NADH in the cytosol. 9-cis-retinol:NAD+ oxidoreductase (reversible) (EC 1.1.1.105), encoded by RDH5.
- 9-cis-retinal + H+ + NADPH + O2 -> 4-OH-9-cis-retinal + H2O + NADP+ in the cytosol. MAR06653 (EC 1.14.14.1), encoded by CYP1A2.
- 9-cis-retinal -> retinal in the cytosol. MAR08702, no gene assigned.
- H2O + NAD+ + retinal -> 2 H+ + NADH + retinoate in the cytosol. MAR20012 (EC 1.2.1.36), encoded by ALDH1A3.
- 9-cis-retinol + NAD+ -> 9-cis-retinal + H+ + NADH in the cytosol. 9-cis-retinol:NAD+ oxidoreductase (reversible) (EC 1.1.1.105), encoded by RDH16.
- 9-cis-retinol + NAD+ -> 9-cis-retinal + H+ + NADH in the cytosol. 9-cis-retinol:NAD+ oxidoreductase (reversible) (EC 1.1.1.105), encoded by RLBP1.
- 9-cis-retinol + NAD+ -> 9-cis-retinal + H+ + NADH in the cytosol. 9-cis-retinol:NAD+ oxidoreductase (reversible) (EC 1.1.1.105), encoded by DHRS4.
- 9-cis-retinol + NAD+ -> 9-cis-retinal + H+ + NADH in the cytosol. 9-cis-retinol:NAD+ oxidoreductase (reversible) (EC 1.1.1.105), encoded by SDR16C5.
- 9-cis-retinol + NAD+ -> 9-cis-retinal + H+ + NADH in the cytosol. 9-cis-retinol:NAD+ oxidoreductase (reversible) (EC 1.1.1.105), encoded by DHRS4L2.
- 9-cis-retinol + NAD+ -> 9-cis-retinal + H+ + NADH in the cytosol. 9-cis-retinol:NAD+ oxidoreductase (reversible) (EC 1.1.1.105), encoded by RBP3.
- 9-cis-retinol + NAD+ -> 9-cis-retinal + H+ + NADH in the cytosol. MAR20004 (EC 1.1.1.315), encoded by ADH4.
- A2PE-H2 + FAD -> A2PE + FADH2 in the cytosol. MAR06692, no gene assigned.
- A2PE + FADH2 -> A2PE-H2 + FAD in the cytosol. (reversible), no gene assigned.
- A2PE + H2O -> H+ + N-retinylidene-N-retinylethanolamine + phosphatidate-LD-PE pool in the cytosol. MAR06693, no gene assigned.
- H+ + N-retinylidene-N-retinylethanolamine + phosphatidate-LD-PE pool -> A2PE + H2O in the cytosol. (reversible), no gene assigned.
- H2O + phosphatidate-LD-PE pool -> 1,2-diacylglycerol-LD-PE pool + Pi in the cytosol. 1,2-diacyl-sn-glycerol 3-phosphate phosphohydrolase (EC 3.1.3.4), encoded by PLPP4.
- 1,2-diacylglycerol-LD-PE pool + H2O -> 1-acylglycerol-LD-PE pool + H+ + fatty acid pool in the cytosol. 1,2-diacyl-sn-glycerol acylhydrolase (EC 3.1.1.3), encoded by PNPLA4.
- 1-acylglycerol-LD-PE pool + ATP -> ADP + H+ + 1-acylglycerol-3P pool in the cytosol. ATP:acylglycerol 3-phosphotransferase (EC 2.7.1.94), encoded by AGK.
- 1-acylglycerol-3P pool + acyl-CoA pool -> CoA + phosphatidate-LD-PE pool in the cytosol. acyl-CoA:1-acyl-sn-glycerol-3-phosphate 2-O-acyltransferase (EC 2.3.1.51), encoded by MBOAT2.
- H2O + phosphatidate-LD-PE pool -> 1,2-diacylglycerol-LD-PE pool + Pi in the cytosol. 1,2-diacyl-sn-glycerol 3-phosphate phosphohydrolase (EC 3.1.3.4), encoded by LPIN2.
- 1,2-diacylglycerol-LD-PE pool + H2O -> 1-acylglycerol-LD-PE pool + H+ + fatty acid pool in the cytosol. 1,2-diacyl-sn-glycerol acylhydrolase (EC 3.1.1.3), encoded by PNLIP.
- 1-acylglycerol-LD-PE pool + H2O -> glycerol + H+ + fatty acid pool in the cytosol. 1-acylglycerol acylhydrolase (EC 3.1.1.23), encoded by MGLL.
- 1-acylglycerol-LD-PE pool + H2O -> glycerol + H+ + fatty acid pool in the cytosol. 1-acylglycerol acylhydrolase (EC 3.1.1.23), encoded by ABHD12.
- 1-acylglycerol-LD-PE pool + H2O -> glycerol + H+ + fatty acid pool in the cytosol. 1-acylglycerol acylhydrolase (EC 3.1.1.23), encoded by ABHD6.
- 1,2-diacylglycerol-LD-PE pool + H2O -> 1-acylglycerol-LD-PE pool + H+ + fatty acid pool in the cytosol. 1,2-diacyl-sn-glycerol acylhydrolase (EC 3.1.1.3), encoded by PNPLA2.
- 1,2-diacylglycerol-LD-PE pool + H2O -> 1-acylglycerol-LD-PE pool + H+ + fatty acid pool in the cytosol. 1,2-diacyl-sn-glycerol acylhydrolase (EC 3.1.1.3), encoded by LIPF.
- 1,2-diacylglycerol-LD-PE pool + H2O -> 1-acylglycerol-LD-PE pool + H+ + fatty acid pool in the cytosol. 1,2-diacyl-sn-glycerol acylhydrolase (EC 3.1.1.3), encoded by PNLIPRP1.
- 1,2-diacylglycerol-LD-PE pool + H2O -> 1-acylglycerol-LD-PE pool + H+ + fatty acid pool in the cytosol. 1,2-diacyl-sn-glycerol acylhydrolase (EC 3.1.1.3), encoded by PNLIPRP3.
- 1,2-diacylglycerol-LD-PE pool + H2O -> 1-acylglycerol-LD-PE pool + H+ + fatty acid pool in the cytosol. 1,2-diacyl-sn-glycerol acylhydrolase (EC 3.1.1.3), encoded by PNLIPRP2.
- 1,2-diacylglycerol-LD-PE pool + H2O -> 1-acylglycerol-LD-PE pool + H+ + fatty acid pool in the cytosol. 1,2-diacyl-sn-glycerol acylhydrolase (EC 3.1.1.3), encoded by LIPE.
- 1,2-diacylglycerol-LD-PE pool + H2O -> 1-acylglycerol-LD-PE pool + H+ + fatty acid pool in the cytosol. 1,2-diacyl-sn-glycerol acylhydrolase (EC 3.1.1.3), encoded by PNPLA3.
- 1,2-diacylglycerol-LD-PE pool + H2O -> 1-acylglycerol-LD-PE pool + H+ + fatty acid pool in the cytosol. 1,2-diacyl-sn-glycerol acylhydrolase (EC 3.1.1.3), encoded by LIPG.
- 1,2-diacylglycerol-LD-PE pool + H2O -> 1-acylglycerol-LD-PE pool + H+ + fatty acid pool in the cytosol. 1,2-diacyl-sn-glycerol acylhydrolase (EC 3.1.1.3), encoded by AADAC.
- 1,2-diacylglycerol-LD-PE pool + H2O -> 1-acylglycerol-LD-PE pool + H+ + fatty acid pool in the cytosol. 1,2-diacyl-sn-glycerol acylhydrolase (EC 3.1.1.3), encoded by DAGLA.
- 1,2-diacylglycerol-LD-PE pool + H2O -> 1-acylglycerol-LD-PE pool + H+ + fatty acid pool in the cytosol. 1,2-diacyl-sn-glycerol acylhydrolase (EC 3.1.1.3), encoded by DAGLB.
- 1,2-diacylglycerol-LD-PE pool + H2O -> 1-acylglycerol-LD-PE pool + H+ + fatty acid pool in the cytosol. 1,2-diacyl-sn-glycerol acylhydrolase (EC 3.1.1.3), encoded by LIPC.
- 1,2-diacylglycerol-LD-PE pool + H2O -> 1-acylglycerol-LD-PE pool + H+ + fatty acid pool in the cytosol. 1,2-diacyl-sn-glycerol acylhydrolase (EC 3.1.1.3), encoded by CEL.
- H2O + phosphatidate-LD-PE pool -> 1,2-diacylglycerol-LD-PE pool + Pi in the cytosol. 1,2-diacyl-sn-glycerol 3-phosphate phosphohydrolase (EC 3.1.3.4), encoded by PLPPR2.
- H2O + phosphatidate-LD-PE pool -> 1,2-diacylglycerol-LD-PE pool + Pi in the cytosol. 1,2-diacyl-sn-glycerol 3-phosphate phosphohydrolase (EC 3.1.3.4), encoded by PLPPR4.
- H2O + phosphatidate-LD-PE pool -> 1,2-diacylglycerol-LD-PE pool + Pi in the cytosol. 1,2-diacyl-sn-glycerol 3-phosphate phosphohydrolase (EC 3.1.3.4), encoded by PLPPR3.
- H2O + phosphatidate-LD-PE pool -> 1,2-diacylglycerol-LD-PE pool + Pi in the cytosol. 1,2-diacyl-sn-glycerol 3-phosphate phosphohydrolase (EC 3.1.3.4), encoded by LPIN3.
- H2O + phosphatidate-LD-PE pool -> 1,2-diacylglycerol-LD-PE pool + Pi in the cytosol. 1,2-diacyl-sn-glycerol 3-phosphate phosphohydrolase (EC 3.1.3.4), encoded by LPIN1.
- H2O + phosphatidate-LD-PE pool -> 1,2-diacylglycerol-LD-PE pool + Pi in the cytosol. 1,2-diacyl-sn-glycerol 3-phosphate phosphohydrolase (EC 3.1.3.4), encoded by PLPP2.
- H2O + phosphatidate-LD-PE pool -> 1,2-diacylglycerol-LD-PE pool + Pi in the cytosol. 1,2-diacyl-sn-glycerol 3-phosphate phosphohydrolase (EC 3.1.3.4), encoded by PLPP5.
- 1-acylglycerol-3P pool + acyl-CoA pool -> CoA + phosphatidate-LD-PE pool in the cytosol. acyl-CoA:1-acyl-sn-glycerol-3-phosphate 2-O-acyltransferase (EC 2.3.1.51), encoded by AGPAT5.
- 1-acylglycerol-3P pool + acyl-CoA pool -> CoA + phosphatidate-LD-PE pool in the cytosol. acyl-CoA:1-acyl-sn-glycerol-3-phosphate 2-O-acyltransferase (EC 2.3.1.51), encoded by AGPAT3.
- 1-acylglycerol-3P pool + acyl-CoA pool -> CoA + phosphatidate-LD-PE pool in the cytosol. acyl-CoA:1-acyl-sn-glycerol-3-phosphate 2-O-acyltransferase (EC 2.3.1.51), encoded by AGPAT2.
- 1-acylglycerol-3P pool + acyl-CoA pool -> CoA + phosphatidate-LD-PE pool in the cytosol. acyl-CoA:1-acyl-sn-glycerol-3-phosphate 2-O-acyltransferase (EC 2.3.1.51), encoded by MBOAT1.
- 1-acylglycerol-3P pool + acyl-CoA pool -> CoA + phosphatidate-LD-PE pool in the cytosol. acyl-CoA:1-acyl-sn-glycerol-3-phosphate 2-O-acyltransferase (EC 2.3.1.51), encoded by LCLAT1.
- 1-acylglycerol-3P pool + acyl-CoA pool -> CoA + phosphatidate-LD-PE pool in the cytosol. acyl-CoA:1-acyl-sn-glycerol-3-phosphate 2-O-acyltransferase (EC 2.3.1.51), encoded by AGPAT1.
- 1-acylglycerol-3P pool + acyl-CoA pool -> CoA + phosphatidate-LD-PS pool in the cytosol. acyl-CoA:1-acyl-sn-glycerol-3-phosphate 2-O-acyltransferase (EC 2.3.1.51), encoded by ABHD5.
- H2O + phosphatidate-LD-PS pool -> 1,2-diacylglycerol-LD-PS pool + Pi in the cytosol. 1,2-diacyl-sn-glycerol 3-phosphate phosphohydrolase (EC 3.1.3.4), encoded by PLPP1.
- 1,2-diacylglycerol-LD-PS pool + CDP-ethanolamine -> CMP + H+ + PE-PS-LD pool in the cytosol. CDPethanolamine:1,2-diacylglycerol ethanolaminephosphotransferase (EC 2.7.8.1), encoded by SELENOI.
- 1,2-diacylglycerol-LD-PS pool + H2O -> 1-acylglycerol-LD-PS pool + H+ + fatty acid pool in the cytosol. 1,2-diacyl-sn-glycerol acylhydrolase (EC 3.1.1.3), encoded by PNPLA4.
- 1-acylglycerol-LD-PS pool + ATP -> ADP + H+ + 1-acylglycerol-3P pool in the cytosol. ATP:acylglycerol 3-phosphotransferase (EC 2.7.1.94), encoded by AGK.
- 1-acylglycerol-3P pool + acyl-CoA pool -> CoA + phosphatidate-LD-PS pool in the cytosol. acyl-CoA:1-acyl-sn-glycerol-3-phosphate 2-O-acyltransferase (EC 2.3.1.51), encoded by AGPAT4.
- H2O + phosphatidate-LD-PS pool -> 1,2-diacylglycerol-LD-PS pool + Pi in the cytosol. 1,2-diacyl-sn-glycerol 3-phosphate phosphohydrolase (EC 3.1.3.4), encoded by PLPP3.
- 1,2-diacylglycerol-LD-PS pool + H2O -> 1-acylglycerol-LD-PS pool + H+ + fatty acid pool in the cytosol. 1,2-diacyl-sn-glycerol acylhydrolase (EC 3.1.1.3), encoded by PNLIP.
- 1-acylglycerol-LD-PS pool + H2O -> glycerol + H+ + fatty acid pool in the cytosol. 1-acylglycerol acylhydrolase (EC 3.1.1.23), encoded by MGLL.
- 1-acylglycerol-LD-PS pool + H2O -> glycerol + H+ + fatty acid pool in the cytosol. 1-acylglycerol acylhydrolase (EC 3.1.1.23), encoded by ABHD12.
- 1-acylglycerol-LD-PS pool + H2O -> glycerol + H+ + fatty acid pool in the cytosol. 1-acylglycerol acylhydrolase (EC 3.1.1.23), encoded by ABHD6.
- 1,2-diacylglycerol-LD-PS pool + H2O -> 1-acylglycerol-LD-PS pool + H+ + fatty acid pool in the cytosol. 1,2-diacyl-sn-glycerol acylhydrolase (EC 3.1.1.3), encoded by PNPLA2.
- 1,2-diacylglycerol-LD-PS pool + H2O -> 1-acylglycerol-LD-PS pool + H+ + fatty acid pool in the cytosol. 1,2-diacyl-sn-glycerol acylhydrolase (EC 3.1.1.3), encoded by LIPF.
- 1,2-diacylglycerol-LD-PS pool + H2O -> 1-acylglycerol-LD-PS pool + H+ + fatty acid pool in the cytosol. 1,2-diacyl-sn-glycerol acylhydrolase (EC 3.1.1.3), encoded by PNLIPRP1.
- 1,2-diacylglycerol-LD-PS pool + H2O -> 1-acylglycerol-LD-PS pool + H+ + fatty acid pool in the cytosol. 1,2-diacyl-sn-glycerol acylhydrolase (EC 3.1.1.3), encoded by PNLIPRP3.
- 1,2-diacylglycerol-LD-PS pool + H2O -> 1-acylglycerol-LD-PS pool + H+ + fatty acid pool in the cytosol. 1,2-diacyl-sn-glycerol acylhydrolase (EC 3.1.1.3), encoded by PNLIPRP2.
- 1,2-diacylglycerol-LD-PS pool + H2O -> 1-acylglycerol-LD-PS pool + H+ + fatty acid pool in the cytosol. 1,2-diacyl-sn-glycerol acylhydrolase (EC 3.1.1.3), encoded by LIPE.
- 1,2-diacylglycerol-LD-PS pool + H2O -> 1-acylglycerol-LD-PS pool + H+ + fatty acid pool in the cytosol. 1,2-diacyl-sn-glycerol acylhydrolase (EC 3.1.1.3), encoded by PNPLA3.
- 1,2-diacylglycerol-LD-PS pool + H2O -> 1-acylglycerol-LD-PS pool + H+ + fatty acid pool in the cytosol. 1,2-diacyl-sn-glycerol acylhydrolase (EC 3.1.1.3), encoded by LIPG.
- 1,2-diacylglycerol-LD-PS pool + H2O -> 1-acylglycerol-LD-PS pool + H+ + fatty acid pool in the cytosol. 1,2-diacyl-sn-glycerol acylhydrolase (EC 3.1.1.3), encoded by AADAC.
- 1,2-diacylglycerol-LD-PS pool + H2O -> 1-acylglycerol-LD-PS pool + H+ + fatty acid pool in the cytosol. 1,2-diacyl-sn-glycerol acylhydrolase (EC 3.1.1.3), encoded by DAGLA.
- 1,2-diacylglycerol-LD-PS pool + H2O -> 1-acylglycerol-LD-PS pool + H+ + fatty acid pool in the cytosol. 1,2-diacyl-sn-glycerol acylhydrolase (EC 3.1.1.3), encoded by DAGLB.
- 1,2-diacylglycerol-LD-PS pool + H2O -> 1-acylglycerol-LD-PS pool + H+ + fatty acid pool in the cytosol. 1,2-diacyl-sn-glycerol acylhydrolase (EC 3.1.1.3), encoded by LIPC.
- 1,2-diacylglycerol-LD-PS pool + H2O -> 1-acylglycerol-LD-PS pool + H+ + fatty acid pool in the cytosol. 1,2-diacyl-sn-glycerol acylhydrolase (EC 3.1.1.3), encoded by CEL.
- H2O + phosphatidate-LD-PS pool -> 1,2-diacylglycerol-LD-PS pool + Pi in the cytosol. 1,2-diacyl-sn-glycerol 3-phosphate phosphohydrolase (EC 3.1.3.4), encoded by PLPP4.
- H2O + phosphatidate-LD-PS pool -> 1,2-diacylglycerol-LD-PS pool + Pi in the cytosol. 1,2-diacyl-sn-glycerol 3-phosphate phosphohydrolase (EC 3.1.3.4), encoded by LPIN2.
- H2O + phosphatidate-LD-PS pool -> 1,2-diacylglycerol-LD-PS pool + Pi in the cytosol. 1,2-diacyl-sn-glycerol 3-phosphate phosphohydrolase (EC 3.1.3.4), encoded by PLPPR2.
- H2O + phosphatidate-LD-PS pool -> 1,2-diacylglycerol-LD-PS pool + Pi in the cytosol. 1,2-diacyl-sn-glycerol 3-phosphate phosphohydrolase (EC 3.1.3.4), encoded by PLPPR4.
- H2O + phosphatidate-LD-PS pool -> 1,2-diacylglycerol-LD-PS pool + Pi in the cytosol. 1,2-diacyl-sn-glycerol 3-phosphate phosphohydrolase (EC 3.1.3.4), encoded by PLPPR3.
- H2O + phosphatidate-LD-PS pool -> 1,2-diacylglycerol-LD-PS pool + Pi in the cytosol. 1,2-diacyl-sn-glycerol 3-phosphate phosphohydrolase (EC 3.1.3.4), encoded by LPIN3.
- H2O + phosphatidate-LD-PS pool -> 1,2-diacylglycerol-LD-PS pool + Pi in the cytosol. 1,2-diacyl-sn-glycerol 3-phosphate phosphohydrolase (EC 3.1.3.4), encoded by LPIN1.
- H2O + phosphatidate-LD-PS pool -> 1,2-diacylglycerol-LD-PS pool + Pi in the cytosol. 1,2-diacyl-sn-glycerol 3-phosphate phosphohydrolase (EC 3.1.3.4), encoded by PLPP2.
- H2O + phosphatidate-LD-PS pool -> 1,2-diacylglycerol-LD-PS pool + Pi in the cytosol. 1,2-diacyl-sn-glycerol 3-phosphate phosphohydrolase (EC 3.1.3.4), encoded by PLPP5.
- 1-acylglycerol-3P pool + acyl-CoA pool -> CoA + phosphatidate-LD-PS pool in the cytosol. acyl-CoA:1-acyl-sn-glycerol-3-phosphate 2-O-acyltransferase (EC 2.3.1.51), encoded by MBOAT2.
- 1-acylglycerol-3P pool + acyl-CoA pool -> CoA + phosphatidate-LD-PS pool in the cytosol. acyl-CoA:1-acyl-sn-glycerol-3-phosphate 2-O-acyltransferase (EC 2.3.1.51), encoded by AGPAT5.
- 1-acylglycerol-3P pool + acyl-CoA pool -> CoA + phosphatidate-LD-PS pool in the cytosol. acyl-CoA:1-acyl-sn-glycerol-3-phosphate 2-O-acyltransferase (EC 2.3.1.51), encoded by AGPAT3.
- 1-acylglycerol-3P pool + acyl-CoA pool -> CoA + phosphatidate-LD-PS pool in the cytosol. acyl-CoA:1-acyl-sn-glycerol-3-phosphate 2-O-acyltransferase (EC 2.3.1.51), encoded by AGPAT2.
- 1-acylglycerol-3P pool + acyl-CoA pool -> CoA + phosphatidate-LD-PS pool in the cytosol. acyl-CoA:1-acyl-sn-glycerol-3-phosphate 2-O-acyltransferase (EC 2.3.1.51), encoded by MBOAT1.
- 1-acylglycerol-3P pool + acyl-CoA pool -> CoA + phosphatidate-LD-PS pool in the cytosol. acyl-CoA:1-acyl-sn-glycerol-3-phosphate 2-O-acyltransferase (EC 2.3.1.51), encoded by LCLAT1.
- 1-acylglycerol-3P pool + acyl-CoA pool -> CoA + phosphatidate-LD-PS pool in the cytosol. acyl-CoA:1-acyl-sn-glycerol-3-phosphate 2-O-acyltransferase (EC 2.3.1.51), encoded by AGPAT1.
- 1-acylglycerol-3P pool + acyl-CoA pool -> CoA + phosphatidate-LD-PI pool in the cytosol. acyl-CoA:1-acyl-sn-glycerol-3-phosphate 2-O-acyltransferase (EC 2.3.1.51), encoded by ABHD5.
- H2O + phosphatidate-LD-PI pool -> 1,2-diacylglycerol-LD-PI pool + Pi in the cytosol. 1,2-diacyl-sn-glycerol 3-phosphate phosphohydrolase (EC 3.1.3.4), encoded by PLPP1.
- 1,2-diacylglycerol-LD-PI pool + H2O -> 1-acylglycerol-LD-PI pool + H+ + fatty acid pool in the cytosol. 1,2-diacyl-sn-glycerol acylhydrolase (EC 3.1.1.3), encoded by PNLIP.
- 1-acylglycerol-LD-PI pool + H2O -> glycerol + H+ + fatty acid pool in the cytosol. 1-acylglycerol acylhydrolase (EC 3.1.1.23), encoded by MGLL.
- 1-acylglycerol-LD-PI pool + H2O -> glycerol + H+ + fatty acid pool in the cytosol. 1-acylglycerol acylhydrolase (EC 3.1.1.23), encoded by ABHD12.
- 1-acylglycerol-LD-PI pool + H2O -> glycerol + H+ + fatty acid pool in the cytosol. 1-acylglycerol acylhydrolase (EC 3.1.1.23), encoded by ABHD6.
- 1,2-diacylglycerol-LD-PI pool + H2O -> 1-acylglycerol-LD-PI pool + H+ + fatty acid pool in the cytosol. 1,2-diacyl-sn-glycerol acylhydrolase (EC 3.1.1.3), encoded by PNPLA2.
- 1,2-diacylglycerol-LD-PI pool + H2O -> 1-acylglycerol-LD-PI pool + H+ + fatty acid pool in the cytosol. 1,2-diacyl-sn-glycerol acylhydrolase (EC 3.1.1.3), encoded by LIPF.
- 1,2-diacylglycerol-LD-PI pool + H2O -> 1-acylglycerol-LD-PI pool + H+ + fatty acid pool in the cytosol. 1,2-diacyl-sn-glycerol acylhydrolase (EC 3.1.1.3), encoded by PNLIPRP1.
- 1,2-diacylglycerol-LD-PI pool + H2O -> 1-acylglycerol-LD-PI pool + H+ + fatty acid pool in the cytosol. 1,2-diacyl-sn-glycerol acylhydrolase (EC 3.1.1.3), encoded by PNLIPRP3.
- 1,2-diacylglycerol-LD-PI pool + H2O -> 1-acylglycerol-LD-PI pool + H+ + fatty acid pool in the cytosol. 1,2-diacyl-sn-glycerol acylhydrolase (EC 3.1.1.3), encoded by PNLIPRP2.
- 1,2-diacylglycerol-LD-PI pool + H2O -> 1-acylglycerol-LD-PI pool + H+ + fatty acid pool in the cytosol. 1,2-diacyl-sn-glycerol acylhydrolase (EC 3.1.1.3), encoded by LIPE.
- 1,2-diacylglycerol-LD-PI pool + H2O -> 1-acylglycerol-LD-PI pool + H+ + fatty acid pool in the cytosol. 1,2-diacyl-sn-glycerol acylhydrolase (EC 3.1.1.3), encoded by PNPLA3.
- 1,2-diacylglycerol-LD-PI pool + H2O -> 1-acylglycerol-LD-PI pool + H+ + fatty acid pool in the cytosol. 1,2-diacyl-sn-glycerol acylhydrolase (EC 3.1.1.3), encoded by LIPG.
- 1,2-diacylglycerol-LD-PI pool + H2O -> 1-acylglycerol-LD-PI pool + H+ + fatty acid pool in the cytosol. 1,2-diacyl-sn-glycerol acylhydrolase (EC 3.1.1.3), encoded by AADAC.
- 1,2-diacylglycerol-LD-PI pool + H2O -> 1-acylglycerol-LD-PI pool + H+ + fatty acid pool in the cytosol. 1,2-diacyl-sn-glycerol acylhydrolase (EC 3.1.1.3), encoded by DAGLA.
- 1,2-diacylglycerol-LD-PI pool + H2O -> 1-acylglycerol-LD-PI pool + H+ + fatty acid pool in the cytosol. 1,2-diacyl-sn-glycerol acylhydrolase (EC 3.1.1.3), encoded by DAGLB.
- 1,2-diacylglycerol-LD-PI pool + H2O -> 1-acylglycerol-LD-PI pool + H+ + fatty acid pool in the cytosol. 1,2-diacyl-sn-glycerol acylhydrolase (EC 3.1.1.3), encoded by LIPC.
- 1,2-diacylglycerol-LD-PI pool + H2O -> 1-acylglycerol-LD-PI pool + H+ + fatty acid pool in the cytosol. 1,2-diacyl-sn-glycerol acylhydrolase (EC 3.1.1.3), encoded by CEL.
- H2O + phosphatidate-LD-PI pool -> 1,2-diacylglycerol-LD-PI pool + Pi in the cytosol. 1,2-diacyl-sn-glycerol 3-phosphate phosphohydrolase (EC 3.1.3.4), encoded by PLPP3.
- H2O + phosphatidate-LD-PI pool -> 1,2-diacylglycerol-LD-PI pool + Pi in the cytosol. 1,2-diacyl-sn-glycerol 3-phosphate phosphohydrolase (EC 3.1.3.4), encoded by PLPP4.
- H2O + phosphatidate-LD-PI pool -> 1,2-diacylglycerol-LD-PI pool + Pi in the cytosol. 1,2-diacyl-sn-glycerol 3-phosphate phosphohydrolase (EC 3.1.3.4), encoded by LPIN2.
- H2O + phosphatidate-LD-PI pool -> 1,2-diacylglycerol-LD-PI pool + Pi in the cytosol. 1,2-diacyl-sn-glycerol 3-phosphate phosphohydrolase (EC 3.1.3.4), encoded by PLPPR2.
- H2O + phosphatidate-LD-PI pool -> 1,2-diacylglycerol-LD-PI pool + Pi in the cytosol. 1,2-diacyl-sn-glycerol 3-phosphate phosphohydrolase (EC 3.1.3.4), encoded by PLPPR4.
- H2O + phosphatidate-LD-PI pool -> 1,2-diacylglycerol-LD-PI pool + Pi in the cytosol. 1,2-diacyl-sn-glycerol 3-phosphate phosphohydrolase (EC 3.1.3.4), encoded by PLPPR3.
- H2O + phosphatidate-LD-PI pool -> 1,2-diacylglycerol-LD-PI pool + Pi in the cytosol. 1,2-diacyl-sn-glycerol 3-phosphate phosphohydrolase (EC 3.1.3.4), encoded by LPIN3.
- H2O + phosphatidate-LD-PI pool -> 1,2-diacylglycerol-LD-PI pool + Pi in the cytosol. 1,2-diacyl-sn-glycerol 3-phosphate phosphohydrolase (EC 3.1.3.4), encoded by LPIN1.
- H2O + phosphatidate-LD-PI pool -> 1,2-diacylglycerol-LD-PI pool + Pi in the cytosol. 1,2-diacyl-sn-glycerol 3-phosphate phosphohydrolase (EC 3.1.3.4), encoded by PLPP2.
- H2O + phosphatidate-LD-PI pool -> 1,2-diacylglycerol-LD-PI pool + Pi in the cytosol. 1,2-diacyl-sn-glycerol 3-phosphate phosphohydrolase (EC 3.1.3.4), encoded by PLPP5.
- 1-acylglycerol-3P pool + acyl-CoA pool -> CoA + phosphatidate-LD-PI pool in the cytosol. acyl-CoA:1-acyl-sn-glycerol-3-phosphate 2-O-acyltransferase (EC 2.3.1.51), encoded by AGPAT4.
- 1-acylglycerol-3P pool + acyl-CoA pool -> CoA + phosphatidate-LD-PI pool in the cytosol. acyl-CoA:1-acyl-sn-glycerol-3-phosphate 2-O-acyltransferase (EC 2.3.1.51), encoded by MBOAT2.
- 1-acylglycerol-3P pool + acyl-CoA pool -> CoA + phosphatidate-LD-PI pool in the cytosol. acyl-CoA:1-acyl-sn-glycerol-3-phosphate 2-O-acyltransferase (EC 2.3.1.51), encoded by AGPAT5.
- 1-acylglycerol-3P pool + acyl-CoA pool -> CoA + phosphatidate-LD-PI pool in the cytosol. acyl-CoA:1-acyl-sn-glycerol-3-phosphate 2-O-acyltransferase (EC 2.3.1.51), encoded by AGPAT3.
- 1-acylglycerol-3P pool + acyl-CoA pool -> CoA + phosphatidate-LD-PI pool in the cytosol. acyl-CoA:1-acyl-sn-glycerol-3-phosphate 2-O-acyltransferase (EC 2.3.1.51), encoded by AGPAT2.
- 1-acylglycerol-3P pool + acyl-CoA pool -> CoA + phosphatidate-LD-PI pool in the cytosol. acyl-CoA:1-acyl-sn-glycerol-3-phosphate 2-O-acyltransferase (EC 2.3.1.51), encoded by MBOAT1.
- 1-acylglycerol-3P pool + acyl-CoA pool -> CoA + phosphatidate-LD-PI pool in the cytosol. acyl-CoA:1-acyl-sn-glycerol-3-phosphate 2-O-acyltransferase (EC 2.3.1.51), encoded by LCLAT1.
- 1-acylglycerol-3P pool + acyl-CoA pool -> CoA + phosphatidate-LD-PI pool in the cytosol. acyl-CoA:1-acyl-sn-glycerol-3-phosphate 2-O-acyltransferase (EC 2.3.1.51), encoded by AGPAT1.